Genome-scale model of Yarrowia lipolytica W29 (Wheeldon-Lab/iyali26_gem): Transport, mitochondrion to mitochondrial membrane
Organism: Yarrowia lipolytica
6 reactions.

- H+_p+1 [mitochondria] ⇌ H+_p+1 [mitochondrial membrane]. H+ transport, mitochondrion-mitochondrial membrane, no gene assigned.
- glycerol 3-phosphate [mitochondria] ⇌ glycerol 3-phosphate [mitochondrial membrane]. glycerol 3-phosphate transport, mitochondrion-mitochondrial membrane, no gene assigned.
- CMP [mitochondria] ⇌ CMP [mitochondrial membrane]. CMP transport, mitochondrion-mitochondrial membrane, no gene assigned.
- CTP [mitochondria] ⇌ CTP [mitochondrial membrane]. CTP transport, mitochondrion-mitochondrial membrane, no gene assigned.
- phosphate [mitochondria] ⇌ phosphate [mitochondrial membrane]. phosphate transport, mitochondrion-mitochondrial membrane, no gene assigned.
- diphosphate [mitochondria] ⇌ diphosphate [mitochondrial membrane]. diphosphate transport, mitochondrion-mitochondrial membrane, no gene assigned.